Pentose phosphate pathway in Staphylococcus aureus M0468
Subsystem of AGORA2 Staphylococcus aureus M0468, a genome-scale metabolic model of Staphylococcus aureus M0468, version 2.01. It holds 20 reactions and 19 genes.

1. Deoxyribokinase, EC 2.7.1.15
   ATP + 2-deoxy-D-ribose => 2-deoxy-D-ribose 5-phosphate(2-) + ADP + H+  (cytosol)
   Genes: U17_RS16875

2. 2-Deoxy-D-ribose-5-phosphate acetaldehyde-lyase, EC 4.1.2.4
   2-deoxy-D-ribose 5-phosphate(2-) <=> Acetaldehyde + Glyceraldehyde 3-phosphate  (cytosol)
   Genes: U17_RS16220 or U17_RS12410

3. Transaldolase, EC 2.2.1.2
   Glyceraldehyde 3-phosphate + Sedoheptulose 7-phosphate <=> D-Erythrose 4-phosphate + D-Fructose 6-phosphate  (cytosol)
   Genes: 1157032.3.1344_41.peg

4. Sedoheptulose 1,7-bisphosphate D-glyceraldehyde-3-phosphate-lyase, EC 4.1.2.13
   Sedoheptulose 1,7-bisphosphate <=> Dihydroxyacetone phosphate + D-Erythrose 4-phosphate  (cytosol)
   Genes: U17_RS12340 or U17_RS15000

5. Transketolase, EC 2.2.1.1
   D-Erythrose 4-phosphate + D-xylulose 5-phosphate(2-) <=> D-Fructose 6-phosphate + Glyceraldehyde 3-phosphate  (cytosol)
   Genes: 1157032.3.850_42.peg

6. Transketolase, EC 2.2.1.1
   alpha-D-Ribose 5-phosphate + D-xylulose 5-phosphate(2-) <=> Glyceraldehyde 3-phosphate + Sedoheptulose 7-phosphate  (cytosol)
   Genes: 1157032.3.850_42.peg

7. ATPSedoheptulose 7-phosphate 1-phosphotransferase, EC 2.7.1.11
   ATP + Sedoheptulose 7-phosphate => ADP + H+ + Sedoheptulose 1,7-bisphosphate  (cytosol)
   Genes: U17_RS09875

8. 2-Deoxy-D-Ribose 1-Phosphate 1, 5-Phosphomutase Ec:5.4.2.7
   2-Deoxy-D-ribose 1-phosphate <=> 2-deoxy-D-ribose 5-phosphate(2-)  (cytosol)
   Genes: U17_RS16225

9. glucose 6-phosphate dehydrogenase
   D-Glucose 6-phosphate + NADP+ => 6-phospho-D-glucono-1,5-lactone + H+ + NADPH  (cytosol)
   Genes: U17_RS08915

10. 6-Phosphogluconolactonase, EC 3.1.1.31
   6-phospho-D-glucono-1,5-lactone + H2O => 6-Phospho-D-gluconate + H+  (cytosol)
   Genes: 1157032.3.1490_32.peg

11. Phosphogluconate Dehydrogenase, EC 1.1.1.351, 1.1.1.44
   6-Phospho-D-gluconate + NADP+ => CO2 + NADPH + D-ribulose 5-phosphate(2-)  (cytosol)
   Genes: 1157032.3.1084_18.peg

12. Ribulose 5-Phosphate 3-Epimerase, EC 5.1.3.1
   D-ribulose 5-phosphate(2-) <=> D-xylulose 5-phosphate(2-)  (cytosol)
   Genes: U17_RS07075

13. Ribose-5-Phosphate Isomerase, EC 5.3.1.6
   alpha-D-Ribose 5-phosphate <=> D-ribulose 5-phosphate(2-)  (cytosol)
   Genes: U17_RS13515

14. gluconokinase, EC 2.7.1.12
   ATP + D-gluconate => 6-Phospho-D-gluconate + ADP + H+  (cytosol)
   Genes: U17_RS14450

15. Phosphopentomutase, EC 5.4.2.-, 5.4.2.2, 5.4.2.7
   alpha-D-Ribose 1-phosphate <=> alpha-D-Ribose 5-phosphate  (cytosol)
   Genes: U17_RS16225

16. Phosphoribosylpyrophosphate Synthetase, EC 2.7.6.1
   ATP + alpha-D-Ribose 5-phosphate <=> AMP + H+ + 5-Phospho-alpha-D-ribose 1-diphosphate  (cytosol)
   Genes: U17_RS18185

17. Ribokinase, EC 2.7.1.15
   ATP + D-ribose => ADP + H+ + alpha-D-Ribose 5-phosphate  (cytosol)
   Genes: U17_RS16875

18. D-Ribulokinase, EC 2.7.1.47
   ATP + D-ribulose => ADP + H+ + D-ribulose 5-phosphate(2-)  (cytosol)
   Genes: U17_RS03555

19. L-ribulokinase (L-ribulose), EC 2.7.1.16
   ATP + L-Ribulose => ADP + H+ + L-Ribulose 5-phosphate  (cytosol)
   Genes: U17_RS03555

20. Xylitol Dehydrogenase (D-Xyulose-Forming), EC 1.1.1.9
   NAD+ + xylitol <=> H+ + NADH + D-xylulose  (cytosol)
   Genes: U17_RS16810 or U17_RS16790

Genes: U17_RS16875, U17_RS16220, U17_RS12410, U17_RS12340, U17_RS15000, U17_RS08915, 1157032.3.1084_18.peg, U17_RS14450, U17_RS09875, 1157032.3.1490_32.peg, U17_RS16225, U17_RS18185, U17_RS03555, U17_RS07075, U17_RS13515, 1157032.3.1344_41.peg, 1157032.3.850_42.peg, U17_RS16810, U17_RS16790